Streptomycin biosynthesis - Rhodopseudomonas sp. P1
KEGG pathway rhoe00521
Organism: Rhodopseudomonas sp. P1 (Prokaryotes > Bacteria > Alphaproteobacteria > Rhodopseudomonas)
Genes are placed on KEGG's reference pathway by orthology. The organism may not use every step.
Only part of this genome's gene assignments is listed here.
Class: Metabolism > Biosynthesis of other secondary metabolites

dTDP-L-Rha biosynthesis, Glc-1P => dTDP-L-Rha (module M00793, complete in this genome):
Step 1: D-Glucose 1-phosphate => dTDP-glucose. Reaction R02328.
Step 2: dTDP-glucose => dTDP-4-oxo-6-deoxy-D-glucose. Reaction R06513.
Step 3: dTDP-4-oxo-6-deoxy-D-glucose <=> dTDP-4-dehydro-beta-L-rhamnose (R06514, EC 5.1.3.13). Catalysed by dTDP-4-dehydrorhamnose 3,5-epimerase: rfbC (LRC39_00585).
Step 4: dTDP-4-dehydro-beta-L-rhamnose => dTDP-L-rhamnose. dTDP-L-rhamnose + NADP+ <=> dTDP-4-dehydro-beta-L-rhamnose + NADPH + H+ (R02777, EC 1.1.1.133). Catalysed by dTDP-4-dehydrorhamnose reductase: rfbD (LRC39_00590).

Further reactions:
D-Glucose 1-phosphate <=> D-Glucose 6-phosphate (R08639, EC 5.4.2.2). Catalysed by phosphoglucomutase: pgm (LRC39_07380).

Modules complete in this genome:
dTDP-L-Rha biosynthesis, Glc-1P => dTDP-L-Rha (M00793)
